One subsystem of AGORA2 Anaerostipes caccae DSM 14662, a genome-scale metabolic model of Anaerostipes caccae DSM 14662, version 2.01: 4 reactions and 2 genes.

1. Chloramphenicol Microbiota nitroreduction
   Chloramphenicol + H+ + NADPH ⇌ H2O + NADP+ + Nitrosochloramphenicol  (cytosol)
   Genes: 411490.6.3459.peg

2. Clonazepam Microbiota nitroreduction
   Clonazepam + 3 H+ + 3 NADPH ⇌ 7-Aminoclonazepam + 2 H2O + 3 NADP+  (cytosol)
   Genes: 411490.6.3459.peg

3. Cytidine Deaminase (Gemcitabine)
   Gemcitabine + H2O + H+ → 2,2-Difluorodeoxyuridine + Ammonium  (cytosol)
   Genes: 411490.6.407.peg

4. Nitrazepam Microbiota nitroreduction
   3 H+ + 3 NADPH + Nitrazepam, Benzalin, Neozepam ⇌ 7-Amino Nitrozepam + 2 H2O + 3 NADP+  (cytosol)
   Genes: 411490.6.3459.peg

Subsystem: Drug metabolism